Cardiolipin Biosynthesis CL(i-13:0/i-24:0/i-15:0/i-20:0) (SMP0060677, PW061627)

Organism: Homo sapiens
Category: Disease

Reactions and transport:
1. NADH + Dihydroxyacetone phosphate + Hydrogen Ion => NAD + Glycerol 3-phosphate; catalyst: Glycerol-3-phosphate dehydrogenase [NAD(+)], cytoplasmic (GPD1)
2. Isotridecanoyl-CoA + Glycerol 3-phosphate => Coenzyme A + LPA(i-13:0/0:0); catalyst: Glycerol-3-phosphate acyltransferase 1, mitochondrial (GPAM)
3. Isotetracosanoyl-CoA + LPA(i-13:0/0:0) => Coenzyme A + PA(i-13:0/i-24:0); catalyst: 1-acyl-sn-glycerol-3-phosphate acyltransferase epsilon (AGPAT5)
4. Cytidine triphosphate + PA(i-13:0/i-24:0) => CDP-DG(i-13:0/i-24:0) + Pyrophosphate; catalyst: Phosphatidate cytidylyltransferase 2 (CDS2); EC 2.7.7.41
5. CDP-DG(i-13:0/i-24:0) + Glycerol 3-phosphate => Cytidine monophosphate + PGP(i-13:0/i-24:0); catalyst: CDP-diacylglycerol--glycerol-3-phosphate 3-phosphatidyltransferase, mitochondrial (PGS1); EC 2.7.8.5
6. Water + PGP(i-13:0/i-24:0) => PG(i-13:0/i-24:0) + Phosphate; catalyst: Phosphatidylglycerophosphatase and protein-tyrosine phosphatase 1 (PTPMT1)
7. CDP-DG(i-15:0/i-20:0) + PG(i-13:0/i-24:0) => Cytidine monophosphate + CL(i-13:0/i-24:0/i-15:0/i-20:0); catalyst: Cardiolipin synthase (CRLS1)

Linked pathways:
Glycolysis via Dihydroxyacetone phosphate

Proteins:
Phosphatidate cytidylyltransferase 2 (CDS2, O95674); Cardiolipin synthase (CRLS1, Q9UJA2); CDP-diacylglycerol--glycerol-3-phosphate 3-phosphatidyltransferase, mitochondrial (PGS1, Q32NB8); Glycerol-3-phosphate acyltransferase 1, mitochondrial (GPAM, Q9HCL2); Glycerol-3-phosphate dehydrogenase [NAD(+)], cytoplasmic (GPD1, P21695); Phosphatidylglycerophosphatase and protein-tyrosine phosphatase 1 (PTPMT1, Q8WUK0); 1-acyl-sn-glycerol-3-phosphate acyltransferase epsilon (AGPAT5, Q9NUQ2)

Metabolites:
CDP-DG(i-13:0/i-24:0); CDP-DG(i-15:0/i-20:0); CL(i-13:0/i-24:0/i-15:0/i-20:0); Coenzyme A; Cytidine monophosphate; Cytidine triphosphate; Dihydroxyacetone phosphate; Glycerol 3-phosphate; Hydrogen Ion; Isotetracosanoyl-CoA; Isotridecanoyl-CoA; LPA(i-13:0/0:0); NAD; NADH; PA(i-13:0/i-24:0); PG(i-13:0/i-24:0); PGP(i-13:0/i-24:0); Phosphate; Pyrophosphate; Water

Description:
Cardiolipin (CL) is an important component of the inner mitochondrial membrane where it constitutes about 20% of the total lipid composition. It is essential for the optimal function of numerous enzymes that are involved in mitochondrial energy metabolism. (Wikipedia) Cardiolipin biosynthesis occurs mainly in the mitochondria, but there also exists an alternative synthesis route for CDP-diacylglycerol that takes place in the endoplasmic reticulum. This second route may supplement this pathway. All membrane-localized enzymes are coloured dark green in the image. First, dihydroxyacetone phosphate (or glycerone phosphate) from glycolysis is used by the cytosolic enzyme glycerol-3-phosphate dehydrogenase [NAD(+)] to synthesize sn-glycerol 3-phosphate. Second, the mitochondrial outer membrane enzyme glycerol-3-phosphate acyltransferase esterifies an acyl-group to the sn-1 position of sn-glycerol 3-phosphate to form 1-acyl-sn-glycerol 3-phosphate (lysophosphatidic acid or LPA). Third, the enzyme 1-acyl-sn-glycerol-3-phosphate acyltransferase converts LPA into phosphatidic acid (PA or 1,2-diacyl-sn-glycerol 3-phosphate) by esterifying an acyl-group to the sn-2 position of the glycerol backbone. PA is then transferred to the inner mitochondrial membrane to continue cardiolipin synthesis. Fourth, magnesium-dependent phosphatidate cytidylyltransferase catalyzes the conversion of PA into CDP-diacylglycerol. Fifth, CDP-diacylglycerol--glycerol-3-phosphate 3-phosphatidyltransferase synthesizes phosphatidylglycerophosphate (PGP). Sixth, phosphatidylglycerophosphatase and protein-tyrosine phosphatase dephosphorylates PGP to form phosphatidylglycerol (PG). Last, cardiolipin synthase catalyzes the synthesis of cardiolipin by transferring a phosphatidyl group from a second CDP-diacylglycerol to PG. It requires a divalent metal cation cofactor. Newly synthesized cardiolipins undergo remodeling, a process carried out by the enzyme tafazzin. A mutated tafazzin gene disrupts this post-synthetic remodeling and causes Barth syndrome (BTHS), an X-linked human disease (PMID: 16973164). BTHS patients seem to lack acyl specificity and consequently, many potential cardiolipin species can exist (PMID: 16226238).

References:
PMID 16678169, PMID 21173190, PMID 22409430, PMID 18238778, PMID 16460752, PMID 24549054, PMID 7772607, PMID 14702039, PMID 17974005